One subsystem of AGORA2 Acinetobacter baumannii MSP4 16, a genome-scale metabolic model of Acinetobacter baumannii MSP4 16, version 2.01: 26 reactions and 32 genes.

1. trans-4-Hydroxy-L-proline 2-epimerase, EC 5.1.1.8
   trans-4-hydroxy-L-proline <=> cis-4-Hydroxy-D-proline  (cytosol)
   Genes: G347_RS33405

2. cis-4-Hydroxy-D-proline:oxygen oxidoreductase (deaminating), EC 1.4.3.3
   cis-4-Hydroxy-D-proline + O2 => 1-Pyrroline-4-hydroxy-2-carboxylate + Hydrogen peroxide + proton  (cytosol)
   Genes: G347_RS33410

3. 1-Pyrroline-4-hydroxy-2-carboxylate aminohydrolase (decyclizing), EC 3.5.4.22
   1-Pyrroline-4-hydroxy-2-carboxylate + Water + proton <=> 2,5-Dioxopentanoate + Ammonium  (cytosol)
   Genes: G347_RS33390

4. 5-deoxyadenosine nuclosidase
   5-Deoxyadenosine + Water => 5-deoxyribose + Adenine  (cytosol)

5. acetylglutamate kinase, EC 2.7.2.8
   N-acetyl-L-glutamate(2-) + ATP => N-acetyl-L-gamma-glutamyl phosphate(3-) + ADP  (cytosol)
   Genes: 1278070.3.2891_19_1.peg

6. acetylornithine transaminase, EC 2.6.1.11
   N(2)-acetyl-L-ornithine + 2-Oxoglutarate <=> 2-acetamido-5-oxopentanoate + L-glutamate  (cytosol)
   Genes: 1278070.3.1670_7.peg

7. glutamate 5-kinase, EC 2.7.2.11
   ATP + L-glutamate => ADP + L-Glutamate 5-phosphate  (cytosol)
   Genes: 1278070.3.3177.peg

8. Glutamate-5-semialdehyde dehydrogenase, reversible, EC 1.2.1.41
   L-Glutamate 5-phosphate + proton + Nicotinamide adenine dinucleotide phosphate - reduced <=> L-Glutamate 5-semialdehyde + Nicotinamide adenine dinucleotide phosphate + hydrogenphosphate  (cytosol)
   Genes: 1278070.3.346.peg

9. Adenosylmethionine Decarboxylase, EC 4.1.1.50
   S-Adenosyl-L-methionine + proton => S-Adenosylmethioninamine + Carbon dioxide  (cytosol)

10. allophanate hydrolase, EC 3.5.1.54
   Allophanate + Water + 3 proton => 2 Carbon dioxide + 2 Ammonium  (cytosol)
   Genes: G347_RS33225 or (G347_RS33135 and G347_RS33135)

11. Arginine deiminase, EC 3.5.3.6
   L-arginine + Water => L-citrulline + Ammonium  (cytosol)

12. Arginine succinyltransferase, EC 2.3.1.109
   L-arginine + Succinyl-CoA => Coenzyme A + proton + N2-Succinyl-L-arginine  (cytosol)
   Genes: G347_RS37620

13. Succinylarginine dihydrolase, EC 2.6.1.69
   2 Water + 2 proton + N2-Succinyl-L-arginine => Carbon dioxide + 2 Ammonium + N2-Succinyl-L-ornithine  (cytosol)
   Genes: G347_RS37610

14. Succinylornithine transaminase, EC 2.6.1.81
   2-Oxoglutarate + N2-Succinyl-L-ornithine => L-glutamate + N2-Succinyl-L-glutamate 5-semialdehyde  (cytosol)
   Genes: G347_RS23105 or G347_RS37625

15. Succinylglutamic semialdehyde dehydrogenase, EC 1.2.1.71
   Water + Nicotinamide adenine dinucleotide + N2-Succinyl-L-glutamate 5-semialdehyde => 2 proton + Nicotinamide adenine dinucleotide - reduced + N2-Succinyl-L-glutamate  (cytosol)
   Genes: G347_RS37615

16. Succinylglutamate desuccinylase, EC 3.5.1.96
   Water + N2-Succinyl-L-glutamate => L-glutamate + Succinate  (cytosol)
   Genes: G347_RS37605

17. Carbamate kinase, EC 2.7.2.2
   ATP + Carbon dioxide + Ammonium <=> ADP + Carbamoyl phosphate + 2 proton  (cytosol)

18. L-Erythro-4-Hydroxyglutamate:2-Oxoglutarate Aminotransferase, EC 2.6.1.1
   2-Oxoglutarate + erythro-4-hydroxy-L-glutamate(1-) => 4-hydroxy-2-oxoglutarate(2-) + L-glutamate  (cytosol)
   Genes: G347_RS21820 or G347_RS24380 or G347_RS24130 or G347_RS35105 or G347_RS25030

19. 2-dehydro-3-deoxy-phosphogluconate aldolase, EC 4.1.2.14
   4-hydroxy-2-oxoglutarate(2-) <=> glyoxylate + Pyruvate  (cytosol)
   Genes: G347_RS21110 and G347_RS21110

20. methylthioadenosine nucleosidase, EC 3.2.2.16
   5-Methylthioadenosine + Water => 5-Methylthio-D-ribose + Adenine  (cytosol)
   Genes: G347_RS31115 and G347_RS31115

21. ornithine transaminase, EC 2.6.1.13
   2-Oxoglutarate + Ornithine => L-Glutamate 5-semialdehyde + L-glutamate  (cytosol)

22. L-ProlineNADP+ 5-oxidoreductase, EC 1.5.1.2
   Nicotinamide adenine dinucleotide phosphate + L-proline <=> 1-Pyrroline-5-carboxylate + 2 proton + Nicotinamide adenine dinucleotide phosphate - reduced  (cytosol)
   Genes: G347_RS31865 or G347_RS21605

23. L-ProlineNAD+ 5-Oxidoreductase, EC 1.5.1.2, 1.5.99.8
   Nicotinamide adenine dinucleotide + L-proline => 1-Pyrroline-5-carboxylate + 2 proton + Nicotinamide adenine dinucleotide - reduced  (cytosol)
   Genes: G347_RS21605 or G347_RS31865

24. Proline Dehydrogenase, EC 1.5.-.-, 1.5.99.8
   Flavin adenine dinucleotide oxidized + L-proline => 1-Pyrroline-5-carboxylate + Flavin adenine dinucleotide reduced + proton  (cytosol)
   Genes: G347_RS28415

25. Proline dehydrogenase (trans-4-Hydroxy-L-proline), EC 1.5.99.8
   trans-4-hydroxy-L-proline + Flavin adenine dinucleotide oxidized <=> L-1-Pyrroline-3-hydroxy-5-carboxylate + Flavin adenine dinucleotide reduced + proton  (cytosol)
   Genes: G347_RS28415

26. urease, EC 3.5.1.5
   Water + 2 proton + Urea => Carbon dioxide + 2 Ammonium  (cytosol)
   Genes: (G347_RS22975 and G347_RS22980 and G347_RS22985) or (G347_RS22970 and G347_RS23000 and G347_RS22990 and G347_RS22995)

Genes: G347_RS33390, G347_RS33405, G347_RS33410, 1278070.3.2891_19_1.peg, 1278070.3.1670_7.peg, G347_RS33225, G347_RS33135, G347_RS37620, G347_RS21110, G347_RS21820, G347_RS24380, G347_RS24130, G347_RS35105, G347_RS25030, 1278070.3.346.peg, 1278070.3.3177.peg, G347_RS31115, G347_RS31865, G347_RS21605, G347_RS28415, G347_RS37610, G347_RS37605, G347_RS37615, G347_RS23105, G347_RS37625, G347_RS22975, G347_RS22980, G347_RS22985, G347_RS22970, G347_RS23000, G347_RS22990, G347_RS22995

Subsystem: Arginine and proline metabolism